One subsystem of RECON1_biomass (MarindeMasLab/22123-computational-precision-medicine-course), a genome-scale metabolic model of Homo sapiens: 107 reactions and 6 genes.
The model file names no subsystems; reactions are grouped by the subsystem or pathway that their identifiers have in BiGG, VMH, KEGG or MetaCyc, so a group may be only a fragment of its pathway.

- Adrenyl coenzyme A + L-Carnitine => Adrenyl carnitine + CoA in the cytosol. Carnitine O-palmitoyltransferase, encoded by CPT1A or CPT1B or CPT1B or CPT1B or CPT1B or CPT1C.
- Adrenyl carnitine [cytosol] => Adrenyl carnitine [mitochondria]. Transport into the mitochondria (carnitine), encoded by SLC25A20 or SLC25A20.
- Adrenyl carnitine + CoA => Adrenyl coenzyme A + L-Carnitine in the mitochondria. Carnitine transferase, encoded by CPT2.
- CoA + 2,6 dimethylheptanoyl carnitine <=> L-Carnitine + 2,6 dimethylheptanoyl-CoA in the mitochondria. 2,6 dimethylheptanoly CoA carnitine transferase, no gene assigned.
- CoA + Propionyl-carnitine <=> L-Carnitine + Propanoyl-CoA in the mitochondria. Carnitine O-aceyltransferase, mitochondrial, encoded by CRAT.
- Arachidyl coenzyme A + L-Carnitine => Arachidyl carnitine + CoA in the cytosol. Carnitine transferase, encoded by CPT1C or CPT1B or CPT1B or CPT1B or CPT1A or CPT1B.
- Arachidyl carnitine [cytosol] => Arachidyl carnitine [mitochondria]. Transport into the mitochondria (carnitine), encoded by SLC25A20.
- Arachidyl carnitine + CoA => Arachidyl coenzyme A + L-Carnitine in the mitochondria. Carnitine transferase, encoded by CPT2.
- Acetyl-CoA + L-Carnitine <=> O Acetylcarnitine + CoA in the cytosol. Carnitine O acetyltransferase (EC 2.3.1.7), no gene assigned.
- L-Carnitine + Dihomo-gamma-linolenyl coenzyme A => CoA + Dihomo-gamma-linolenyl carnitine in the cytosol. Carnitine O-palmitoyltransferase, encoded by CPT1B or CPT1A or CPT1C or CPT1B or CPT1B or CPT1B.
- Dihomo-gamma-linolenyl carnitine [cytosol] => Dihomo-gamma-linolenyl carnitine [mitochondria]. Transport into the mitochondria (carnitine), encoded by SLC25A20.
- CoA + Dihomo-gamma-linolenyl carnitine => L-Carnitine + Dihomo-gamma-linolenyl coenzyme A in the mitochondria. Carnitine transferase, encoded by CPT2.
- L-Carnitine + 2,6 dimethylheptanoyl-CoA <=> CoA + 2,6 dimethylheptanoyl carnitine in the cytosol. Carnitine fatty-acyl transferase, no gene assigned.
- 2,6 dimethylheptanoyl carnitine [cytosol] <=> 2,6 dimethylheptanoyl carnitine [mitochondria]. 2,6 dimethylheptanoyl crn transport, no gene assigned.
- L-Carnitine + Palmitoyl-CoA (n-C16:0CoA) => CoA + L-Palmitoylcarnitine in the cytosol. Carnitine O-palmitoyltransferase (EC 2.3.1.21), encoded by CPT1B or CPT1A or CPT1B or CPT1C or CPT1B or CPT1B.
- L-Palmitoylcarnitine [cytosol] => L-Palmitoylcarnitine [mitochondria]. C160 transport into the mitochondria, encoded by SLC25A20.
- CoA + L-Palmitoylcarnitine => L-Carnitine + Palmitoyl-CoA (n-C16:0CoA) in the mitochondria. C160 transport into the mitochondria (EC 2.3.1.21), encoded by CPT2.
- L-Carnitine + Hexadecenoyl-CoA (n-C16:1CoA) => CoA + Hexadecenoyl carnitine in the cytosol. Carnitine O-palmitoyltransferase, encoded by CPT1C or CPT1B or CPT1B or CPT1B or CPT1A or CPT1B.
- Hexadecenoyl carnitine [cytosol] => Hexadecenoyl carnitine [mitochondria]. C161 transport into the mitochondria, encoded by SLC25A20.
- CoA + Hexadecenoyl carnitine => L-Carnitine + Hexadecenoyl-CoA (n-C16:1CoA) in the mitochondria. C161 transport into the mitochondria, encoded by CPT2.
- L-Carnitine + Trans-Hexadec-2-enoyl-CoA => CoA + Trans-Hexadec-2-enoyl carnitine in the cytosol. Carnitine O-palmitoyltransferase, encoded by CPT1B or CPT1A or CPT1C or CPT1B or CPT1B or CPT1B.
- Trans-Hexadec-2-enoyl carnitine [cytosol] => Trans-Hexadec-2-enoyl carnitine [mitochondria]. C161 transport into the mitochondria, encoded by SLC25A20.
- CoA + Trans-Hexadec-2-enoyl carnitine => L-Carnitine + Trans-Hexadec-2-enoyl-CoA in the mitochondria. C161 transport into the mitochondria, encoded by CPT2.
- L-Carnitine + Stearoyl-CoA (n-C18:0CoA) => CoA + Stearoylcarnitine in the cytosol. Carnitine O-stearoyl transferase, encoded by CPT1A or CPT1C or CPT1B or CPT1B or CPT1B or CPT1B.
- Stearoylcarnitine [cytosol] => Stearoylcarnitine [mitochondria]. C180 transport into the mitochondria, encoded by SLC25A20.
- CoA + Stearoylcarnitine => L-Carnitine + Stearoyl-CoA (n-C18:0CoA) in the mitochondria. Carnitine O-stearoyl transferase, encoded by CPT2.
- L-Carnitine + Octadecenoyl-CoA (n-C18:1CoA) => CoA + Octadecenoyl carnitine in the cytosol. Carnitine octadecenoyl transferase, encoded by CPT1A or CPT1B or CPT1B or CPT1C or CPT1B or CPT1B.
- Octadecenoyl carnitine [cytosol] => Octadecenoyl carnitine [mitochondria]. C181 transport into the mitochondria, encoded by SLC25A20.
- CoA + Octadecenoyl carnitine => L-Carnitine + Octadecenoyl-CoA (n-C18:1CoA) in the mitochondria. Carnitine octadecenoyl transferase, encoded by CPT2.
- C20:4-CoA + L-Carnitine => C20:4 carnitine + CoA in the cytosol. Carnitine C20:4 transferase, encoded by CPT1B or CPT1B or CPT1C or CPT1B or CPT1A or CPT1B.
- C20:4 carnitine [cytosol] => C20:4 carnitine [mitochondria]. Arachidonic acid transport into the mitochondria, no gene assigned.
- C20:4 carnitine + CoA => C20:4-CoA + L-Carnitine in the mitochondria. Arachidonic acid transport into the mitochondria, encoded by CPT2.
- Cervonyl coenzyme A + L-Carnitine => Cervonyl carnitine + CoA in the cytosol. Carnitine C22:6 transferase, encoded by CPT1B or CPT1A or CPT1B or CPT1B or CPT1B or CPT1C.
- Cervonyl carnitine [cytosol] => Cervonyl carnitine [mitochondria]. C226 transport into the mitochondria, no gene assigned.
- Cervonyl carnitine + CoA => Cervonyl coenzyme A + L-Carnitine in the mitochondria. C226 transport into the mitochondria, encoded by CPT2.
- Clupanodonyl CoA + L-Carnitine => Clupanodonyl carnitine + CoA in the cytosol. Carnitine O-palmitoyltransferase, encoded by CPT1A or CPT1B or CPT1B or CPT1B or CPT1B or CPT1C.
- Clupanodonyl carnitine [cytosol] => Clupanodonyl carnitine [mitochondria]. Transport into the mitochondria (carnitine), encoded by SLC25A20.
- Clupanodonyl carnitine + CoA => Clupanodonyl CoA + L-Carnitine in the mitochondria. Carnitine transferase, encoded by CPT2.
- L-Carnitine + Propanoyl-CoA <=> CoA + Propionyl-carnitine in the peroxisome/glyoxysome. Carnitine O-aceyltransferase, peroxisomal, encoded by CRAT.
- Propionyl-carnitine [peroxisome/glyoxysome] => Propionyl-carnitine [cytosol]. Transport into the cytosol from peroxisome (carnitine), no gene assigned.
- Propionyl-carnitine [cytosol] => Propionyl-carnitine [mitochondria]. Transport into the mitochondria from cytosol (carnitine), no gene assigned.
- L-Carnitine + Docosa-4,7,10,13,16-pentaenoyl coenzyme A => CoA + Docosa-4,7,10,13,16-pentaenoyl carnitine in the cytosol. Carnitine O-palmitoyltransferase, encoded by CPT1A or CPT1B or CPT1B or CPT1B or CPT1B or CPT1C.
- Docosa-4,7,10,13,16-pentaenoyl carnitine [cytosol] => Docosa-4,7,10,13,16-pentaenoyl carnitine [mitochondria]. Transport into the mitochondria (carnitine), encoded by SLC25A20.
- CoA + Docosa-4,7,10,13,16-pentaenoyl carnitine => L-Carnitine + Docosa-4,7,10,13,16-pentaenoyl coenzyme A in the mitochondria. Carnitine transferase, encoded by CPT2.
- L-Carnitine + Eicosatetranoyl coenzyme A => CoA + Eicosatetranoyl carnitine in the cytosol. Carnitine O-palmitoyltransferase, encoded by CPT1A or CPT1B or CPT1B or CPT1C or CPT1B or CPT1B.
- Eicosatetranoyl carnitine [cytosol] => Eicosatetranoyl carnitine [mitochondria]. Transport into the mitochondria (carnitine), encoded by SLC25A20.
- CoA + Eicosatetranoyl carnitine => L-Carnitine + Eicosatetranoyl coenzyme A in the mitochondria. Carnitine transferase, encoded by CPT2.
- L-Carnitine + Trans-Octadec-2-enoyl-CoA => CoA + Elaidic carnitine in the cytosol. Carnitine O-palmitoyltransferase, encoded by CPT1A or CPT1B or CPT1B or CPT1C or CPT1B or CPT1B.
- Elaidic carnitine [cytosol] => Elaidic carnitine [mitochondria]. Transport into the mitochondria (carnitine), encoded by SLC25A20.
- CoA + Elaidic carnitine => L-Carnitine + Trans-Octadec-2-enoyl-CoA in the mitochondria. Carnitine transferase, encoded by CPT2.
- L-Carnitine + Hexacosanoyl CoA n C260CoA => CoA + Hexacosanoyl carnitine in the cytosol. Carnitine O-palmitoyltransferase, encoded by CPT1B or CPT1B or CPT1C or CPT1B or CPT1B or CPT1A.
- Hexacosanoyl carnitine [cytosol] => Hexacosanoyl carnitine [mitochondria]. Transport into the mitochondria (carnitine), encoded by SLC25A20.
- CoA + Hexacosanoyl carnitine => L-Carnitine + Hexacosanoyl CoA n C260CoA in the mitochondria. Carnitine transferase, encoded by CPT2.
- L-Carnitine + Heptadecanoyl coa => CoA + Heptadecanoyl carnitine in the cytosol. Carnitine fatty-acyl transferase, encoded by CPT1B or CPT1B or CPT1A or CPT1B or CPT1C.
- Heptadecanoyl carnitine [cytosol] => Heptadecanoyl carnitine [mitochondria]. Heptadecanoate transport into the mitochondria, encoded by SLC25A20.
- CoA + Heptadecanoyl carnitine => L-Carnitine + Heptadecanoyl coa in the mitochondria. Heptadecanoate transport into the mitochondria, encoded by CPT2.
- L-Carnitine + Linoelaidyl coenzyme A => CoA + Linoelaidyl carnitine in the cytosol. Carnitine O-palmitoyltransferase, encoded by CPT1B or CPT1B or CPT1B or CPT1C or CPT1A or CPT1B.
- Linoelaidyl carnitine [cytosol] => Linoelaidyl carnitine [mitochondria]. Transport into the mitochondria (carnitine), encoded by SLC25A20.
- CoA + Linoelaidyl carnitine => L-Carnitine + Linoelaidyl coenzyme A in the mitochondria. Carnitine transferase, encoded by CPT2.
- L-Carnitine + Linoleic coenzyme A => CoA + Linoleyl carnitine in the cytosol. Carnitine O-palmitoyltransferase, encoded by CPT1B or CPT1A or CPT1C or CPT1B or CPT1B or CPT1B.
- Linoleyl carnitine [cytosol] => Linoleyl carnitine [mitochondria]. Transport into the mitochondria (carnitine), encoded by SLC25A20.
- CoA + Linoleyl carnitine => L-Carnitine + Linoleic coenzyme A in the mitochondria. Carnitine transferase, encoded by CPT2.
- L-Carnitine + Alpha-Linolenoyl-CoA => CoA + Alpha-linolenyl carnitine in the cytosol. Carnitine O-palmitoyltransferase, encoded by CPT1B or CPT1B or CPT1B or CPT1C or CPT1B or CPT1A.
- Alpha-linolenyl carnitine [cytosol] => Alpha-linolenyl carnitine [mitochondria]. Transport into the mitochondria (carnitine), encoded by SLC25A20.
- CoA + Alpha-linolenyl carnitine => L-Carnitine + Alpha-Linolenoyl-CoA in the mitochondria. Carnitine transferase, encoded by CPT2.
- L-Carnitine + Gamma-linolenoyl-CoA => CoA + Gamma-linolenyl carnitine in the cytosol. Carnitine O-palmitoyltransferase, encoded by CPT1B or CPT1A or CPT1C or CPT1B or CPT1B or CPT1B.
- Gamma-linolenyl carnitine [cytosol] => Gamma-linolenyl carnitine [mitochondria]. Transport into the mitochondria (carnitine), encoded by SLC25A20.
- CoA + Gamma-linolenyl carnitine => L-Carnitine + Gamma-linolenoyl-CoA in the mitochondria. Carnitine transferase, encoded by CPT2.
- L-Carnitine + Nervonyl coenzyme A => CoA + Nervonyl carnitine in the cytosol. Carnitine O-palmitoyltransferase, encoded by CPT1A or CPT1B or CPT1B or CPT1B or CPT1C or CPT1B.
- Nervonyl carnitine [cytosol] => Nervonyl carnitine [mitochondria]. Transport into the mitochondria (carnitine), encoded by SLC25A20.
- CoA + Nervonyl carnitine => L-Carnitine + Nervonyl coenzyme A in the mitochondria. Carnitine transferase, encoded by CPT2.
- L-Carnitine + Lignocericyl coenzyme A => CoA + Lignoceryl carnitine in the cytosol. Carnitine O-palmitoyltransferase, encoded by CPT1B or CPT1A or CPT1B or CPT1C or CPT1B or CPT1B.
- Lignoceryl carnitine [cytosol] => Lignoceryl carnitine [mitochondria]. Transport into the mitochondria (carnitine), encoded by SLC25A20.
- CoA + Lignoceryl carnitine => L-Carnitine + Lignocericyl coenzyme A in the mitochondria. Transport into the mitochondria (carnitine), encoded by CPT2.
- L-Carnitine + Pentadecanoyl Coenzyme A => CoA + Pendtadenoyl carnitine in the cytosol. Carnitine fatty-acyl transferase, encoded by CPT1B or CPT1C or CPT1B or CPT1B or CPT1B or CPT1A.
- Pendtadenoyl carnitine [cytosol] => Pendtadenoyl carnitine [mitochondria]. Pentadecanoate transport into the mitochondria, encoded by SLC25A20.
- CoA + Pendtadenoyl carnitine => L-Carnitine + Pentadecanoyl Coenzyme A in the mitochondria. Pentadecanoate transport into the mitochondria, encoded by CPT2.
- Rtotalcoa c + L-Carnitine => Rtotalcrn c + CoA in the cytosol. Carnitine fatty-acyl transferase, encoded by CPT1A or CPT1B or CPT1B or CPT1B or CPT1C or CPT1B.
- Rtotalcrn c [cytosol] => Rtotalcrn c [mitochondria]. R group transport into the mitochondria, encoded by SLC25A20.
- Rtotalcrn c + CoA => Rtotalcoa c + L-Carnitine in the mitochondria. R group transport into the mitochondria, encoded by CPT2.
- Rtotal2coa c + L-Carnitine => Rtotal2crn c + CoA in the cytosol. Carnitine fatty-acyl transferase, encoded by CPT1B or CPT1C or CPT1A or CPT1B or CPT1B or CPT1B.
- Rtotal2crn c [cytosol] => Rtotal2crn c [mitochondria]. R group transport into the mitochondria, encoded by SLC25A20.
- Rtotal2crn c + CoA => Rtotal2coa c + L-Carnitine in the mitochondria. R group transport into the mitochondria, encoded by CPT2.
- Rtotal3coa c + L-Carnitine => Rtotal3crn c + CoA in the cytosol. Carnitine fatty-acyl transferase, encoded by CPT1B or CPT1A or CPT1B or CPT1B or CPT1B or CPT1C.
- Rtotal3crn c [cytosol] => Rtotal3crn c [mitochondria]. R group transport into the mitochondria, encoded by SLC25A20.
- Rtotal3crn c + CoA => Rtotal3coa c + L-Carnitine in the mitochondria. R group transport into the mitochondria, encoded by CPT2.
- L-Carnitine + Tetracosapentaenoyl coenzyme A, n-3 => CoA + Tetracosapentaenoyl carnitine in the cytosol. Carnitine O-palmitoyltransferase, encoded by CPT1B or CPT1C or CPT1B or CPT1B or CPT1A or CPT1B.
- Tetracosapentaenoyl carnitine [cytosol] => Tetracosapentaenoyl carnitine [mitochondria]. Transport into the mitochondria (carnitine), encoded by SLC25A20.
- CoA + Tetracosapentaenoyl carnitine => L-Carnitine + Tetracosapentaenoyl coenzyme A, n-3 in the mitochondria. Carnitine transferase, encoded by CPT2.
- L-Carnitine + Tetracosapentaenoyl coenzyme A, n-6 => CoA + Tetracosapentaenoyl carnitine in the cytosol. Carnitine O-palmitoyltransferase, encoded by CPT1B or CPT1B or CPT1B or CPT1C or CPT1B or CPT1A.
- Tetracosapentaenoyl carnitine [cytosol] => Tetracosapentaenoyl carnitine [mitochondria]. Transport into the mitochondria (carnitine), encoded by SLC25A20.
- CoA + Tetracosapentaenoyl carnitine => L-Carnitine + Tetracosapentaenoyl coenzyme A, n-6 in the mitochondria. Carnitine transferase, encoded by CPT2.
- L-Carnitine + Tetracosatetraenoyl coenzyme A => CoA + Tetracosatetraenoyl carnitine in the cytosol. Carnitine O-palmitoyltransferase, encoded by CPT1A or CPT1B or CPT1B or CPT1C or CPT1B or CPT1B.
- Tetracosatetraenoyl carnitine [cytosol] => Tetracosatetraenoyl carnitine [mitochondria]. Transport into the mitochondria (carnitine), encoded by SLC25A20.
- CoA + Tetracosatetraenoyl carnitine => L-Carnitine + Tetracosatetraenoyl coenzyme A in the mitochondria. Carnitine transferase, encoded by CPT2.
- L-Carnitine + Stearidonyl coenzyme A => CoA + Stearidonyl carnitine in the cytosol. Carnitine O-palmitoyltransferase, encoded by CPT1A or CPT1B or CPT1B or CPT1B or CPT1B or CPT1C.
- Stearidonyl carnitine [cytosol] => Stearidonyl carnitine [mitochondria]. Transport into the mitochondria (carnitine), encoded by SLC25A20.
- CoA + Stearidonyl carnitine => L-Carnitine + Stearidonyl coenzyme A in the mitochondria. Carnitine transferase, encoded by CPT2.
- L-Carnitine + Tetradecanoyl-CoA (n-C14:0CoA) => CoA + Tetradecanoyl carnitine in the cytosol. Carnitine O-palmitoyltransferase, encoded by CPT1B or CPT1B or CPT1B or CPT1B or CPT1A or CPT1C.
- Tetradecanoyl carnitine [cytosol] => Tetradecanoyl carnitine [mitochondria]. Transport into the mitochondria (carnitine), encoded by SLC25A20.
- CoA + Tetradecanoyl carnitine => L-Carnitine + Tetradecanoyl-CoA (n-C14:0CoA) in the mitochondria. Carnitine transferase, encoded by CPT2.
- L-Carnitine + Vaccenyl coenzyme A => CoA + Vaccenyl carnitine in the cytosol. Carnitine O-palmitoyltransferase, encoded by CPT1B or CPT1B or CPT1C or CPT1B or CPT1B or CPT1A.
- Vaccenyl carnitine [cytosol] => Vaccenyl carnitine [mitochondria]. Transport into the mitochondria (carnitine), encoded by SLC25A20.
- CoA + Vaccenyl carnitine => L-Carnitine + Vaccenyl coenzyme A in the mitochondria. Carnitine transferase, encoded by CPT2.
- L-Carnitine + Timnodonyl coenzyme A => CoA + Timnodonyl carnitine in the cytosol. Carnitine O-palmitoyltransferase, encoded by CPT1A or CPT1B or CPT1B or CPT1B or CPT1C or CPT1B.
- Timnodonyl carnitine [cytosol] => Timnodonyl carnitine [mitochondria]. Transport into the mitochondria (carnitine), encoded by SLC25A20.
- CoA + Timnodonyl carnitine => L-Carnitine + Timnodonyl coenzyme A in the mitochondria. Carnitine transferase, encoded by CPT2.

Subsystem: Carnitine shuttle